glycerophospholipid metabolism in an organism or community that the file does not name
Subsystem of Model Exported from COBRA Toolbox (emilpaulitz/PCM), a genome-scale metabolic model of an organism or community that the file does not name. It holds 4 reactions.

1. phospholipase D (PLD_h1), EC 3.1.4.4
   H2O, water [cytosol] + [GP0101] PC(16:0/18:2(9Z,12Z)) [outerChloroplastEnvelopeMembrane] + 0.448643 prot_standard [chloroplast] -> H+, proton [cytosol] + Choline [cytosol] + [GP1001] PA(16:0/18:2(9Z,12Z)), eukaryotic [outerChloroplastEnvelopeMembrane]

2. phospholipase D (PLD_h2), EC 3.1.4.4
   H2O, water [cytosol] + [GP0101] PC(18:2(9Z,12Z)/18:2(9Z,12Z)) [outerChloroplastEnvelopeMembrane] + 0.448643 prot_standard [chloroplast] -> H+, proton [cytosol] + Choline [cytosol] + [GP1001] PA(18:2(9Z,12Z)/18:2(9Z,12Z)) [outerChloroplastEnvelopeMembrane]

3. sn-Glycerol-3-phosphate:NAD+ 2-oxidoreductase (R00842), EC 1.1.1.8
   NADH + H+, proton + glycerone phosphate + 0.448643 prot_standard -> sn-Glycerol 3-phosphate + NAD+  (chloroplast)

4. sn-glycerol-3-phosphate:NADP+ 2-oxidoreductase (R00844), EC 1.1.1.94
   NADP+ + sn-Glycerol 3-phosphate + 0.448643 prot_standard -> NADPH + H+, proton + glycerone phosphate  (chloroplast)
   Note: Evidence and GPR from Uniprot or BRENDA